One subsystem of output_orthofinder_from_sf301 (PaulineGHG/aucomana), a genome-scale metabolic model of an organism or community that the file does not name: 5 reactions and 13 genes.

- L-glutamine + H2O => L-glutamate + ammonium in the cytosol. glutamate synthase, encoded by (EcHS_A0564) or (EcHS_A0036) or (EcHS_A0717) or (EcHS_A2658) or (EcHS_A3405) or (EcHS_A2924) or (EcHS_A1606) or (EcHS_A2164) or (EcHS_A3406).
- L-glutamate + ATP => γ-L-glutamyl 5-phosphate + ADP in the cytosol. gamma-glutamate kinase, encoded by EcHS_A0269.
- γ-L-glutamyl 5-phosphate + NADPH + H+ => NADP+ + L-glutamate-5-semialdehyde + phosphate in the cytosol. gamma-glutamylphosphate reductase, encoded by EcHS_A0270.
- L-ornithine + 2-oxoglutarate <=> L-glutamate + L-glutamate-5-semialdehyde in the cytosol. Ornithine--oxo-glutarate aminotransferase, encoded by EcHS_A3255.
- L-ornithine + carbamoyl phosphate <=> H+ + L-citrulline + phosphate in the cytosol. ornithine carbamoyltransferase 1, encoded by EcHS_A4510.

Subsystem: L-citrulline biosynthesis